One subsystem of AGORA2 Bacillus cereus F, a genome-scale metabolic model of Bacillus cereus F, version 2.01: 18 reactions and 20 genes.

1. 1-deoxy-D-xylulose 5-phosphate synthase, EC 4.1.3.37
   Glyceraldehyde 3-phosphate + H+ + Pyruvate → CO2 + 1-deoxy-D-xylulose 5-phosphate  (cytosol)
   Genes: MW1_RS20685 or WP_000366448.1

2. 1-deoxy-D-xylulose reductoisomerase, reversible, EC 1.1.1.267
   1-deoxy-D-xylulose 5-phosphate + H+ + NADPH ⇌ 2-C-methyl-D-erythritol 4-phosphate + NADP+  (cytosol)
   Genes: MW1_RS18475 or WP_000790363.1

3. 2-C-methyl-D-erythritol 4-phosphate cytidylyltransferase, EC 2.7.7.60
   2-C-methyl-D-erythritol 4-phosphate + CTP + H+ → 4-(cytidine 5-diphospho)-2-C-methyl-D-erythritol + Diphosphate  (cytosol)
   Genes: MW1_RS00405 or WP_000288294.1

4. 4-(cytidine 5-diphospho)-2-C-methyl-D-erythritol kinase, EC 2.7.1.148
   4-(cytidine 5-diphospho)-2-C-methyl-D-erythritol + ATP → 2-phospho-4-(cytidine 5-diphospho)-2-C-methyl-D-erythritol + ADP + H+  (cytosol)
   Genes: MW1_RS00195

5. 2-C-methyl-D-erythritol 2,4-cyclodiphosphate synthase, EC 4.6.1.12
   2-phospho-4-(cytidine 5-diphospho)-2-C-methyl-D-erythritol → 2-C-methyl-D-erythritol 2,4-cyclodiphosphate + CMP  (cytosol)
   Genes: MW1_RS00410 or WP_000488396.1

6. 2C-methyl-D-erythritol 2,4 cyclodiphosphate dehydratase, EC 1.17.7.1
   2-C-methyl-D-erythritol 2,4-cyclodiphosphate + NADH → 1-hydroxy-2-methyl-2-(E)-butenyl 4-diphosphate + H2O + NAD+  (cytosol)
   Genes: MW1_RS21185

7. 1-hydroxy-2-methyl-2-(E)-butenyl 4-diphosphate reductase (dmpp), EC 1.17.1.2
   1-hydroxy-2-methyl-2-(E)-butenyl 4-diphosphate + H+ + NADH → Dimethylallyl diphosphate + H2O + NAD+  (cytosol)
   Genes: WP_000706669.1 or MW1_RS21230

8. 4-hydroxy-3-methylbut-2-enyl diphosphate reductase (NADP), reversible, EC 1.17.1.2
   1-hydroxy-2-methyl-2-(E)-butenyl 4-diphosphate + H+ + NADPH ⇌ Dimethylallyl diphosphate + H2O + NADP+  (cytosol)
   Genes: MW1_RS21230 or WP_000706669.1

9. dimethylallyl-diphosphate:leachianone-G 2-dimethylallyltransferase
   Dimethylallyl diphosphate + Leachianone G ⇌ Diphosphate + Sophoraflavanone G  (cytosol)
   Genes: MW1_RS17965

10. dimethylallyl-diphosphate:naringenin 8-dimethylallyltransferase
   Dimethylallyl diphosphate + Naringenin ⇌ Flavaprenin + Diphosphate  (cytosol)
   Genes: MW1_RS24365 or MW1_RS15175 or WP_016717924.1

11. 1-hydroxy-2-methyl-2-(E)-butenyl 4-diphosphate reductase (ipdp), EC 1.17.1.2
   1-hydroxy-2-methyl-2-(E)-butenyl 4-diphosphate + H+ + NADH → H2O + Isopentenyl diphosphate + NAD+  (cytosol)
   Genes: WP_000706669.1 or MW1_RS21230

12. geranylgeranyltranstransferase, EC 2.5.1.81
   2-trans,6-trans,10-trans-geranylgeranyl diphosphate(3-) + Isopentenyl diphosphate → all-trans-Pentaprenyl diphosphate + Diphosphate  (cytosol)
   Genes: (MW1_RS07915 or WP_000776070.1) or MW1_RS07905

13. trans-pentaprenyltranstransferase, EC 2.5.1.90
   Isopentenyl diphosphate + all-trans-Pentaprenyl diphosphate → all-trans-Hexaprenyl diphosphate + Diphosphate  (cytosol)
   Genes: (MW1_RS07915 or WP_000776070.1) or MW1_RS07905

14. trans-hexaprenyltranstransferase, EC 2.5.1.30
   all-trans-Hexaprenyl diphosphate + Isopentenyl diphosphate → all-trans-Heptaprenyl diphosphate + Diphosphate  (cytosol)
   Genes: (WP_000776070.1 or MW1_RS07915) and MW1_RS07905

15. all-trans-Heptaprenyltransferase, EC 2.5.1.90
   all-trans-Heptaprenyl diphosphate + Isopentenyl diphosphate → all-trans-Octaprenyl diphosphate + Diphosphate  (cytosol)

16. prenyl transferase, EC 2.5.1.30
   Farnesyl diphosphate + 4 Isopentenyl diphosphate → all-trans-Heptaprenyl diphosphate + 4 Diphosphate  (cytosol)

17. isopentenyl-diphosphateNAD(P)+ oxidoreductase, EC 1.17.1.2
   1-hydroxy-2-methyl-2-(E)-butenyl 4-diphosphate + H+ + NADPH → H2O + Isopentenyl diphosphate + NADP+  (cytosol)
   Genes: MW1_RS21230 or WP_000706669.1

18. S-prenyl-L-cysteine:oxygen oxidoreductase
   H2O + O2 + Prenyl-L-cysteine → L-cysteine + Hydrogen peroxide + Prenal  (cytosol)
   Genes: WP_001291871.1

Genes: MW1_RS00195, WP_000706669.1, MW1_RS21230, MW1_RS18475, WP_000790363.1, MW1_RS20685, WP_000366448.1, MW1_RS07915, WP_000776070.1, MW1_RS07905, MW1_RS17965, MW1_RS21185, MW1_RS00410, WP_000488396.1, MW1_RS00405, WP_000288294.1, MW1_RS24365, MW1_RS15175, WP_016717924.1, WP_001291871.1

Subsystem: Terpenoid backbone biosynthesis